1950931.0 (lanl/friendlyNets): Folate biosynthesis
Organism: Clostridiales bacterium UBA738
9 reactions and 6 genes.
The model file names no subsystems; reactions are grouped by the subsystem or pathway that their identifiers have in BiGG, VMH, KEGG or MetaCyc, so a group may be only a fragment of its pathway.

1. ATP:2-amino-4-hydroxy-6-hydroxymethyl-7,8-dihydropteridine 6'-pyrophosphotransferase, EC 2.7.6.3
   6-hydroxymethyl dihydropterin + ATP -> AMP + H+ + 2-Amino-4-hydroxy-6-hydroxymethyl-7-8-dihydropteridinediphosphate  (cytosol)
   Genes: MCX7950361.1

2. 2-amino-4-hydroxy-6-hydroxymethyl-7,8-dihydropteridine-diphosphate:4-aminobenzoate 2-amino-4-hydroxydihydropteridine-6-methenyltransferase, EC 2.5.1.15
   ABEE + 2-Amino-4-hydroxy-6-hydroxymethyl-7-8-dihydropteridinediphosphate -> PPi + H+ + Dihydropteroate  (cytosol)
   Genes: MCX7950479.1 or MCX7950360.1 or MCX7950361.1

3. 2-amino-4-hydroxy-6-hydroxymethyl-7,8-dihydropteridine:4-aminobenzoate 2-amino-4-hydroxydihydropteridine-6-methenyltransferase, EC 2.5.1.15
   ABEE + 6-hydroxymethyl dihydropterin <-> H2O + Dihydropteroate  (cytosol)
   Genes: MCX7950479.1 or MCX7950360.1 or MCX7950361.1

4. 7,8-dihydropteroate:L-glutamate ligase (ADP-forming), EC 6.3.2.12, 6.3.2.17
   ATP + L-Glutamate + Dihydropteroate -> Dihydrofolate + ADP + Phosphate + H+  (cytosol)
   Genes: MCX7951733.1 and MCX7951733.1

5. GTP 8,9-hydrolase, EC 3.5.4.16
   H2O + GTP -> Formamidopyrimidine nucleoside triphosphate  (cytosol)
   Genes: MCX7950478.1

6. formamidopyrimidine nucleoside triphosphate amidohydrolase, EC 3.5.4.16
   Formamidopyrimidine nucleoside triphosphate + H2O <-> 2,5-Diaminopyrimidine nucleoside triphosphate + Formate + H+  (cytosol)
   Genes: MCX7950478.1

7. 2,5-Diaminopyrimidine nucleoside triphosphate mutase, EC 3.5.4.16
   2,5-Diaminopyrimidine nucleoside triphosphate <-> 2,5-Diamino-6-(5'-triphosphoryl-3',4'-trihydroxy-2'-oxopentyl)- amino-4-oxopyrimidine  (cytosol)
   Genes: MCX7950478.1

8. 2-Amino-4-hydroxy-6-(erythro-1,2,3-trihydroxypropyl) dihydropteridine triphosphate hydrolase, EC 3.5.4.16
   2,5-Diamino-6-(5'-triphosphoryl-3',4'-trihydroxy-2'-oxopentyl)- amino-4-oxopyrimidine -> 7,8-Dihydroneopterin 3'-triphosphate + H2O  (cytosol)
   Genes: MCX7950753.1 or MCX7950478.1

9. Tetrahydrofolate:L-glutamate gamma-ligase (ADP-forming), EC 6.3.2.17
   ATP + L-Glutamate + Tetrahydrofolate -> THF-L-glutamate + ADP + Phosphate + H+  (cytosol)
   Genes: MCX7951733.1

Genes: MCX7950479.1, MCX7950360.1, MCX7950361.1, MCX7950753.1, MCX7950478.1, MCX7951733.1